ModelinRefCondition_sqdg181_c (bgoli/cbmpy-dev), a genome-scale metabolic model of an organism or community that the file does not name: subsystems with one or two reactions
The model file names no subsystems; reactions are grouped by the subsystem or pathway that their identifiers have in BiGG, VMH, KEGG or MetaCyc, so a group may be only a fragment of its pathway.

1. CTP synthase (NH3), EC 6.3.4.2
   ATP + Ammonium + UTP -> ADP + 2 H+ + Phosphate + CTP  (cytosol)
Subsystem: Nucleotide Metabolism

1. Peptidoglycan subunit synthesis Synechocystis sp. PCC6803
   Undecaprenyl-diphospho-N-acetylmuramoyl-(N-acetylglucosamine)-L-ala-D-glu-meso-2,6-diaminopimeloyl-D-ala-D-ala -> H+ + Peptidoglycan subunit of Synechocystis sp. PCC8603 + Undecaprenyl diphosphate  (cytosol)
2. Flypase
   Peptidoglycan subunit of Synechocystis sp. PCC8603 [cytosol] -> Peptidoglycan subunit of Synechocystis sp. PCC8603 [periplasm]
Subsystem: Peptidoglycan biosynthesis

1. pyridoxine oxidase, EC 1.1.3.12, 1.4.3.5
   O2 + Pyridoxine <-> Hydrogen peroxide + Pyridoxal  (cytosol)
2. pyridoxine 5'-phosphate oxidase
   O2 + Pyridoxine 5'-phosphate <-> Hydrogen peroxide + Pyridoxal 5'-phosphate  (cytosol)
Subsystem: Vitamin B6 metabolism

1. succinate-semialdehyde dehydrogenase (NADP) reversible
   H2O + Nicotinamide adenine dinucleotide phosphate + Succinic semialdehyde <-> 2 H+ + Nicotinamide adenine dinucleotide phosphate - reduced + Succinate  (cytosol)
2. HCO3 equilibration reaction, EC 4.2.1.1
   CO2 + H2O <-> H+ + Bicarbonate  (cytosol)
Subsystem: Butanoate metabolism

1. glycerate kinase, EC 2.7.1.31
   ATP + (R)-Glycerate -> ADP + H+ + 3-Phospho-D-glycerate  (cytosol)
2. glyoxalate carboligase, EC 4.1.1.47
   H+ + 2 Glyoxylate -> CO2 + 2-Hydroxy-3-oxopropanoate  (cytosol)
Subsystem: Glyoxylate Metabolism

1. Precorrin 5 <=> Precorrin 6X, EC 2.1.1.152
   H2O + S-Adenosyl-L-methionine + Precorrin 5 -> H+ + Acetate + S-Adenosyl-L-homocysteine + Precorrin 6A  (cytosol)
2. precorrin-8X methylmutase, EC 5.4.99.61
   H+ + Precorrin 8 -> Hydrogenobyrinate  (cytosol)
Subsystem: Cofactor biosynthesis: Vitamin B12

1. 6-pyruvoyltetrahydropterin synthase, EC 4.2.3.12
   2-Amino-4-hydroxy-6-(erythro-1,2,3-trihydroxypropyl)dihydropteridine triphosphate -> Inorganic triphosphate + 6-Pyruvoyl-5,6,7,8-tetrahydropterin  (cytosol)
Subsystem: Tetrahydrobiopterin

1. catalase, EC 1.11.1.21, 1.11.1.6
   2 Hydrogen peroxide -> O2 + 2 H2O  (cytosol)
Subsystem: ROS Detoxification

1. Heme oxygenase 1, EC 1.14.99.3
   5 H+ + 3 O2 + 3 Nicotinamide adenine dinucleotide phosphate - reduced + Protoheme -> 3 H2O + 3 Nicotinamide adenine dinucleotide phosphate + Biliverdin + Fe2+ + Carbon monoxide  (cytosol)
2. Nad(p)h biliverdin reductase, EC 1.3.1.24
   H+ + Nicotinamide adenine dinucleotide phosphate - reduced + Biliverdin -> Nicotinamide adenine dinucleotide phosphate + Bilirubin  (cytosol)
Subsystem: Heme Degradation

1. acetoacetyl CoA reductase, EC 1.1.1.36
   H+ + Nicotinamide adenine dinucleotide phosphate - reduced + Acetoacetyl-CoA -> Nicotinamide adenine dinucleotide phosphate + (R)-3-Hydroxybutyryl-CoA  (cytosol)
2. PHB synthetasa
   (R)-3-Hydroxybutyryl-CoA + Growing PHB granule -> Coenzyme A + PHB granule  (cytosol)
Subsystem: PHB byosynthesis

1. polyphosphate kinase
   ATP + Diphosphate <-> ADP + Inorganic triphosphate  (cytosol)
Subsystem: Respiration

1. Ribulose-bisphosphate carboxylase, EC 1.13.11, 4.1.1.39
   O2 + D-Ribulose 1,5-bisphosphate -> 2 H+ + 3-Phospho-D-glycerate + 2-Phosphoglycolate  (cytosol)
Subsystem: Carbon fixation

1. Pyruvate dehydrogenase (dihydrolipoamide dehydrogenase) reversible, EC 1.8.1, 1.8.1.4
   Nicotinamide adenine dinucleotide + Dihydrolipoamide <-> H+ + Nicotinamide adenine dinucleotide - reduced + Lipoamide  (cytosol)
Subsystem: TCA cycle

1. puta3, EC 1.2.1.88, 1.5.1.12
   Nicotinamide adenine dinucleotide + H2O + L-Glutamate 5-semialdehyde -> 2 H+ + Nicotinamide adenine dinucleotide - reduced + L-Glutamate  (cytosol)
Subsystem: Amino Acid Metabolism

1. ferredoxin-sulfite reductase, EC 1.8.7.1
   8 H+ + 6 Reduced ferredoxin + Sulfite -> 3 H2O + 6 Oxidized ferredoxin + Hydrogen sulfide  (cytosol)
Subsystem: Sulfur Cysteine and methionine metabolism

1. nucleoside-diphosphate kinase (ATP_dIDP), EC 2.7.4.6
   ATP + dIDP <-> ADP + dITP  (cytosol)
2. sulfate adenylyltransferase, EC 2.7.7.4
   ATP + H+ + Sulfate -> Diphosphate + Adenosine 5'-phosphosulfate  (cytosol)
Subsystem: Nucleotides

1. Cyanophycinase
   2 H2O + Cyanophycin (multi-Larginyl-poli [L--aspartic acid]) polimer (n+2) -> L-Aspartate + L-Arginine + Cyanophycin (multi-Larginyl-poli [L--aspartic acid]) polimer (n)  (cytosol)
2. Cyanophycin sinthetase
   2 ATP + L-Aspartate + L-Arginine + Cyanophycin (multi-Larginyl-poli [L--aspartic acid]) polimer (n) -> 2 ADP + 2 H+ + 2 Phosphate + Cyanophycin (multi-Larginyl-poli [L--aspartic acid]) polimer (n+2)  (cytosol)
Subsystem: cyanophycin metabolism

1. glycerol-3-phosphate dehydrogenase (FAD), EC 1.1.5.3, 1.1.99.5
   Flavin adenine dinucleotide oxidized [cytosol] + Glycerol 3-phosphate [cytosol] -> Dihydroxyacetone phosphate [cytosol] + FADH2 [extracellular space]
2. ribulose-bisphosphate carboxylase, EC 4.1.1.39
   CO2 + H2O + D-Ribulose 1,5-bisphosphate -> 2 H+ + 2 3-Phospho-D-glycerate  (cytosol)
Subsystem: Central Metabolism

1. squalene mutase (cyclizing), EC 5.4.99.17
   Squalene -> Diploptene  (cytosol)
2. squalene mutase (cyclizing), EC 4.2.1.129
   H2O + Squalene -> Diplopterol  (cytosol)
Subsystem: Steroid biosynthesis

1. nucleoside-diphosphate kinase (ATP_IDP), EC 2.7.4.6
   ATP + IDP <-> ADP + ITP  (cytosol)
2. adenine phosphoribosyltransferase, EC 2.4.2.7
   Diphosphate + 5-Amino-1-(5-Phospho-D-ribosyl)imidazole-4-carboxamide <-> 5-Phospho-alpha-D-ribose 1-diphosphate + C04051  (cytosol)
Subsystem: Purine metabolism

1. Squalene synthase, EC 2.5.1.21
   H+ + Nicotinamide adenine dinucleotide phosphate - reduced + 2 Farnesyl diphosphate -> Nicotinamide adenine dinucleotide phosphate + 2 Diphosphate + Squalene  (cytosol)
Subsystem: Sterol Metabolism

1. beta-Aminopropion aldehyde_NAD+ oxidoreductase
   Nicotinamide adenine dinucleotide + H2O + beta-Aminopropion aldehyde -> 2 H+ + Nicotinamide adenine dinucleotide - reduced + beta-Alanine  (cytosol)
Subsystem: beta-Alanine metabolism

1. pyridoxal oxidase, EC 1.4.3.5
   0.5 O2 + 2 H2O + Ammonium + Pyridoxal <-> 2 Hydrogen peroxide + Pyridoxamine  (cytosol)
Subsystem: Pyridoxine Metabolism

1. NMN synthetase, EC 2.4.2.12
   H+ + 5-Phospho-alpha-D-ribose 1-diphosphate + Nicotinamide -> Diphosphate + NMN  (cytosol)
2. NAD synthase (glutamine-hydrolysing), EC 6.3.5.1
   ATP + H2O + L-Glutamine + Deamino-NAD+ -> H+ + Nicotinamide adenine dinucleotide + Diphosphate + L-Glutamate + AMP  (cytosol)
Subsystem: NAD Metabolism

1. pyruvate kinase(5), EC 2.7.1.40
   H+ + Phosphoenolpyruvate + IDP -> Pyruvate + ITP  (cytosol)
2. dCTP deaminase, EC 3.5.4.13
   H+ + H2O + CTP -> Ammonium + UTP  (cytosol)
Subsystem: Pyrimidine metabolism

1. Bidirectional [NiFe] Hydrogenase, EC 1.12.1.3, 1.12.1.5
   H+ + Nicotinamide adenine dinucleotide phosphate - reduced <-> Nicotinamide adenine dinucleotide phosphate + H2  (cytosol)
Subsystem: Hydrogen production

1. pyruvate dehydrogenase (lipoamide), EC 1.2.4.1
   H+ + Pyruvate + Lipoamide -> CO2 + S-Acetyldihydrolipoamide  (cytosol)
2. pyruvate dehydrogenase (dihydrolipoamide) reversible, EC 2.3.1.12, 2.3.1.168
   Coenzyme A + S-Acetyldihydrolipoamide <-> Acetyl-CoA + Dihydrolipoamide  (cytosol)
Subsystem: Gluconeogenesis

1. aspartate kinase, irreversible
   ATP + L-Aspartate -> ADP + 4-Phospho-L-aspartate  (cytosol)
2. homoserine dehydrogenase (NADH)
   Nicotinamide adenine dinucleotide + L-Homoserine <-> H+ + Nicotinamide adenine dinucleotide - reduced + L-Aspartate 4-semialdehyde  (cytosol)
Subsystem: Glycine, serine, alanine, and threonine metabolism

1. decaprenyl synthase, EC 2.5.1.91
   Farnesyl diphosphate + 7 Isopentenyl diphosphate -> 7 Diphosphate + all trans Decaprenyl diphosphate  (cytosol)
2. undecaprenyl-diphosphate synthase
   Isopentenyl diphosphate + all trans Decaprenyl diphosphate -> Diphosphate + Undecaprenyl diphosphate  (cytosol)
Subsystem: Polyprenyl Metabolism

1. Phenylpyruvate_oxygen oxidoreductase (hydroxylating,decarboxylating), EC 1.13.11.27
   O2 + Phenylpyruvate -> CO2 + 2-Hydroxyphenylacetate  (cytosol)
Subsystem: Phenylalanine metabolism

1. Bicarbonate transport via diffusion (extracellular to periplasm)
   Bicarbonate [extracellular space] <-> Bicarbonate [periplasm]
Subsystem: Transport, Outer Membrane

1. sucrose phosphate synthase, EC 2.4.1.14
   D-Fructose 6-phosphate + UDPglucose -> H+ + UDP + Sucrose 6-phosphate  (cytosol)
2. sucrose-phosphate phosphatase, EC 3.1.3.24
   H2O + Sucrose 6-phosphate -> Phosphate + Sucrose  (cytosol)
Subsystem: Glycogen and sucrose metabolism

1. 3,4-Dihydroxyphenylethyleneglycol_NAD+ oxidoreductase, EC 1.1.1.1
   H+ + 3,4-Dihydroxymandelaldehyde + Nicotinamide adenine dinucleotide - reduced <-> 3,4-Dihydroxyphenylethyleneglycol + Nicotinamide adenine dinucleotide  (cytosol)
2. 4-Hydroxyphenylpyruvate_oxygen oxidoreductase, EC 1.13.11.27
   3-(4-Hydroxyphenyl)pyruvate + O2 -> CO2 + Homogentisate  (cytosol)
Subsystem: Tyrosine metabolism

1. farnesyltranstransferase, EC 2.5.1.29
   Farnesyl diphosphate + Isopentenyl diphosphate -> Diphosphate + Geranylgeranyl diphosphate  (cytosol)
Subsystem: Cholesterol metabolism

1. thiazole synthesis from xylulose
   Oxidized ferredoxin + L-Cysteine + L-Tyrosine + 1-deoxy-D-xylulose -> H+ + CO2 + H2O + Pyruvate + Ammonium + Reduced ferredoxin + 4-Hydroxy-benzyl alcohol + 4-Methyl-5-(2-hydroxyethyl)-thiazole  (cytosol)
Subsystem: Thiamin Biosynthesis

1. 4-amino-5-hydroxymethyl-2-methylpyrimidine synthetase
   2 H+ + 5-amino-1-(5-phospho-D-ribosyl)imidazole -> Phosphate + 4-Amino-5-hydroxymethyl-2-methylpyrimidine + Glycolaldehyde  (cytosol)
Subsystem: Thiamine metabolism

1. 4'-Phosphopantothenate:L-cysteine ligase, EC 6.3.2, 6.3.2.5
   ATP + L-Cysteine + D-4'-Phosphopantothenate -> H+ + Diphosphate + AMP + N-((R)-4-Phosphopantothenoyl)-L-cysteine  (cytosol)
Subsystem: CoA Biosynthesis

1. co transport via diffusion (extracellular to periplasm)
   Carbon monoxide [extracellular space] <-> Carbon monoxide [periplasm]
Subsystem: Transport, extracellular

1. arginase, EC 3.5.3.1
   H2O + L-Arginine -> Urea + Ornithine  (cytosol)
Subsystem: Urea cycle/amino group metabolism

1. phosphoribulokinase, EC 2.7.1.19
   ATP + D-Ribulose 5-phosphate -> ADP + H+ + D-Ribulose 1,5-bisphosphate  (cytosol)
Subsystem: Calvin cycle/Pentose phosphate pathway

1. dihydroneopterin aldolase
   Dihydroneopterin -> Glycolaldehyde + 2-Amino-4-hydroxy-6-hydroxymethyl-7,8-dihydropteridine  (cytosol)
2. Dihydropteroate synthase
   4-Aminobenzoate + 2-Amino-4-hydroxy-6-hydroxymethyl-7,8-dihydropteridine -> H2O + Dihydropteroate  (cytosol)
Subsystem: Folate biosynthesis

1. Nucleoside-triphosphatase (ATP), EC 3.6.1.15, 3.6.1.3, 3.6.1.5
   ATP + H2O -> ADP + Phosphate + H+  (cytosol)
Subsystem: Biomass and maintenance functions

1. UTP-glucose-1-phosphate uridylyltransferase
   H+ + UTP + D-Glucose 1-phosphate <-> Diphosphate + UDPglucose  (cytosol)
2. galactokinase
   ATP + D-Galactose -> ADP + H+ + alpha-D-Galactose 1-phosphate  (cytosol)
Subsystem: Galactose metabolism

1. phosphoribosylaminoimidazole carboxylase, EC 4.1.1.21
   CO2 + 5-amino-1-(5-phospho-D-ribosyl)imidazole <-> H+ + 5-amino-1-(5-phospho-D-ribosyl)imidazole-4-carboxylate  (cytosol)
Subsystem: IMP Biosynthesis

1. Urea transport via ABC system (periplasm)
   ATP [cytosol] + H2O [cytosol] + Urea [periplasm] -> ADP [cytosol] + H+ [cytosol] + Phosphate [cytosol] + Urea [cytosol]
Subsystem: Transport, ABC system

1. threonine-phosphate decarboxylase
   H+ + L-Threonine O-3-phosphate -> CO2 + D-1-Aminopropan-2-ol O-phosphate  (cytosol)
Subsystem: Vitamin B12 metabolism

1. pantetheine-phosphate adenylyltransferase
   ATP + H+ + Pantetheine 4'-phosphate <-> Diphosphate + Dephospho-CoA  (cytosol)
Subsystem: COA SYNTHESIS

1. aldehyde dehydrogenase (indole-3-acetaldehyde, NAD), EC 1.2.1.3
   Nicotinamide adenine dinucleotide + H2O + Indole-3-acetaldehyde -> 2 H+ + Nicotinamide adenine dinucleotide - reduced + Indole-3-acetate  (cytosol)
Subsystem: Tryptophan metabolism

1. UDP-N-acetylmuramoyl-L-alanyl-D-glutamyl-L-lysyl-D-alanyl-D-alanine synthetase (gamma-glutamate), EC 6.3.2.10
   ATP + D-Alanyl-D-alanine + Reduced ferredoxin + UDP-N-acetylmuramoyl-L-alanyl-gamma-D-glutamyl-L-lysine -> ADP + Phosphate + Oxidized ferredoxin + UDP-N-acetylmuramoyl-L-alanyl-gamma-D-glutamyl-L-lysyl-D-alanyl-D-alanine  (cytosol)
Subsystem: Peptidoglycan Metabolism

1. glutathione peridoxase
   Hydrogen peroxide + 2 Reduced glutathione <-> 2 H2O + Oxidized glutathione  (cytosol)
2. glutathione hydralase (periplasmic), EC 3.4.19, 3.4.19.13
   H2O + Reduced glutathione -> L-Glutamate + Cys-Gly  (cytosol)
Subsystem: Glutathione metabolism

1. phosphoglycerate dehydrogenase reversible, EC 1.1.1.95
   Nicotinamide adenine dinucleotide + 3-Phospho-D-glycerate -> H+ + Nicotinamide adenine dinucleotide - reduced + 3-Phosphohydroxypyruvate  (cytosol)
2. glycine hydroxymethyltransferase, reversible, EC 2.1.2.1
   5,6,7,8-Tetrahydrofolate + L-Serine <-> H2O + Glycine + 5,10-Methylenetetrahydrofolate  (cytosol)
Subsystem: Glycine and Serine Metabolism

1. cobaltochelatase, EC 6.6.1.2
   ATP + H2O + Co2+ + Hydrogenobyrinate a,c diamide -> ADP + 2 H+ + Phosphate + Cob(II)yrinate a,c diamide  (cytosol)
Subsystem: Cofactor and Prosthetic Group Biosynthesis, Porphyrin and Chlorophyll Metabolism

1. glutamate-1-semialdehyde aminotransferase
   L-Glutamate 1-semialdehyde -> 5-Amino-4-oxopentanoate  (cytosol)
Subsystem: Heme synthesis

1. myo-Inositol-1-phosphate synthase, EC 5.5.1.4
   D-Glucose 6-phosphate -> 1D-myo-Inositol 1-phosphate  (cytosol)
Subsystem: Inositol phosphate metabolism

1. geranylgeranyl diphosphate reductase, EC 1.3.1.83
   3 H+ + 3 Nicotinamide adenine dinucleotide phosphate - reduced + Geranylgeranyl diphosphate -> 3 Nicotinamide adenine dinucleotide phosphate + Phytyl diphosphate  (cytosol)
Subsystem: Terpenoid Biosynthesis

1. Anthranilate synthase 2, EC 4.1.3.27
   chorismate + Ammonium -> H+ + Pyruvate + H2O + Anthranilate  (cytosol)
Subsystem: Phenylalanine, tyrosine and tryptophan biosynthesis

1. D-Glyceraldehyde dehydrogenase, EC 1.2.1.3
   Nicotinamide adenine dinucleotide + H2O + D-Glyceraldehyde <-> 2 H+ + Nicotinamide adenine dinucleotide - reduced + (R)-Glycerate  (cytosol)
Subsystem: Glycerolipid metabolism

1. demethylphylloquinone methyltransferase, EC 2.1.1.163
   S-Adenosyl-L-methionine + Demethylphylloquinone -> H+ + S-Adenosyl-L-homocysteine + Phylloquinone  (cytosol)
Subsystem: Phylloquinone biosynthesis

1. L-serine ammonia-lyase, EC 4.3.1.15, 4.3.1.17, 4.3.1.19
   L-Serine -> Pyruvate + Ammonium  (cytosol)
Subsystem: Glycine, serine and threonine metabolism

1. serine O-acetyltransferase, irreversible
   Acetyl-CoA + L-Serine -> Coenzyme A + O-Acetyl-L-serine  (cytosol)
Subsystem: Methionine and cysteine metabolism

1. phosphoribosylglycinamide synthetase
   ATP + Glycine + 5-Phospho-beta-D-ribosylamine -> ADP + H+ + Phosphate + N1-(5-Phospho-D-ribosyl)glycinamide  (cytosol)
2. phosphoribosylaminoimidazolesuccinocarboxamide synthase
   ATP + L-Aspartate + 5-amino-1-(5-phospho-D-ribosyl)imidazole-4-carboxylate <-> ADP + H+ + Phosphate + (S)-2-[5-Amino-1-(5-phospho-D-ribosyl)imidazole-4-carboxamido]succinate  (cytosol)
Subsystem: Purine synthesis

1. urease, EC 3.5.1.5
   2 H+ + H2O + Urea -> CO2 + 2 Ammonium  (cytosol)
Subsystem: UREA CYCLE

1. oxalate decarboxylase, EC 4.1.1.2
   H+ + Oxalate -> CO2 + Formate  (cytosol)
Subsystem: Photorespiration/Glyoxylate Degredation

1. O2 transport (diffusion), lumen
   O2 [thylakoid lumen] <-> O2 [cytosol]
2. H2O transport via diffusion (tilacoid)
   H2O [thylakoid lumen] <-> H2O [cytosol]
Subsystem: Transport: Thylakoid Membrane

1. UDP-N-acetyl-D-glucosamine 2-epimerase (Hydrolysis), EC 3.2.1.183, 5.1.3.14, 5.1.3.7
   H2O + UDP-N-acetyl-D-glucosamine <-> H+ + UDP + N-Acetyl-D-mannosamine  (cytosol)
Subsystem: Aminosugar metabolism

1. Acetolactate decarboxylase, EC 4.1.1.5
   (S)-2-Acetolactate + H+ <-> CO2 + R-Acetoin  (cytosol)
Subsystem: Carbohydrate Metabolism